Pentose and glucuronate interconversions in Cutibacterium acnes subsp. defendens ATCC 11828
Subsystem of 1091045.3 (emmamglass/PATHGENN), a genome-scale metabolic model of Cutibacterium acnes subsp. defendens ATCC 11828. It holds 15 reactions and 18 genes.
The model file names no subsystems; reactions are grouped by the subsystem or pathway that their identifiers have in BiGG, VMH, KEGG or MetaCyc, so a group may be only a fragment of its pathway.
The model names genes by KEGG entries, such as mart:BTR34_16285. These are probably homologs, not this organism's own genes.

reaction | equation | compartment | EC | gene rule | PMID
2-Dehydro-3-Deoxy-D-Pentonate Glycolaldehyde-Lyase (Pyruvate-Forming) | 2-Dehydro-3-deoxy-D-xylonate <=> Glycolaldehyde + Pyruvate | cytosol | 4.1.2.28 | mart:BTR34_16285 | -
3-dehydro-L-gulonate-6-phosphate carboxy-lyase | 3-keto-L-gulonate-6-phosphate + H+ => CO2 + L-Xylulose 5-phosphate | cytosol | 4.1.1.85 | pad:TIIST44_10250 | -
Ribulose Phosphate 3 Epimerase | L-ribulose-5-phosphate <=> L-Xylulose 5-phosphate | cytosol | 5.-.-.-, 5.1.3.1, 5.1.3.22 | pad:TIIST44_10245 | -
2,3-cis-polyol(DPN) dehydrogenase (C3-5) | Xylitol + NAD <=> D-Lyxulose + NADH + H+ | cytosol | 1.1.1.9 | pad:TIIST44_11390 or pad:TIIST44_04755 or pad:TIIST44_10060 | -
Xylulokinase | ATP + D-Lyxulose <=> ADP + H+ + D-Xylulose5-phosphate | cytosol | 2.7.1.17 | pad:TIIST44_04730 or hvo:HVO_A0276 | -
L-ribulose-5-phosphate 4-epimerase | L-ribulose-5-phosphate <=> D-Xylulose5-phosphate | cytosol | 5.1.3.4 | pad:TIIST44_04440 or pad:TIIST44_10240 | -
2,5-dioxopentanoate:NADP+ 5-oxidoreductase | 2,5-Dioxopentanoate + H2O + NADP <=> NADPH + 2-Oxoglutarate + 2 H+ | cytosol | 1.2.1.26, 1.2.1.3 | sld:T261_0279 | -
D-Galacturonate aldose-ketose-isomerase | galacturonate <=> D-Tagaturonate | cytosol | 5.3.1.12 | pad:TIIST44_04490 | -
GALU | UTP + Glucose-1-phosphate <=> PPi + UDP-glucose | cytosol | 2.7.7.9 | pad:TIIST44_07210 | -
ATP:D-ribulose 5-phosphotransferase | alpha-D-Ribulose + ATP <=> ADP + H+ + D-Ribulose5-phosphate | cytosol | 2.7.1.16 | psk:U771_17525 or pad:TIIST44_04410 | -
beta-D-glucuronoside glucuronosohydrolase | Glucuronide + H2O <=> Alcohol + beta-D-Glucuronic acid | cytosol | 3.2.1.31 | pad:TIIST44_04510 | -
D-glucuronate aldose-ketose-isomerase | beta-D-Glucuronic acid <=> D-Fructuronate | cytosol | 5.3.1.12 | pad:TIIST44_04490 | -
D-Mannonate:NAD+ 5-oxidoreductase | D-Mannonate + NAD <=> NADH + H+ + D-Fructuronate | cytosol | 1.1.1.57 | pad:TIIST44_04485 | -
D-mannonate hydro-lyase | D-Mannonate => H2O + 2-keto-3-deoxygluconate | cytosol | 4.2.1.8 | pad:TIIST44_04480 | -
ATP:L-ribulose 5-phosphotransferase | L-Ribulose + ATP <=> L-ribulose-5-phosphate + ADP + H+ | cytosol | 2.7.1.16 | pad:TIIST44_04410 | -